RM11 (cdanielmachado/yeast_36_strains): Starch and sucrose metabolism
Organism: Saccharomyces cerevisiae S288C
3 reactions and 10 genes.
The model file names no subsystems; reactions are grouped by the subsystem or pathway that their identifiers have in BiGG, VMH, KEGG or MetaCyc, so a group may be only a fragment of its pathway.

1. Endo 1 3 beta glucan glucohydrase
   1 3 beta D Glucan + H2O → D-Glucose  (cytosol)
   Genes: BGL2 [YGR282C]

2. Exo 1 3 beta glucan glucohydrase
   1 3 beta D Glucan + H2O → D-Glucose  (extracellular space)
   Genes: EXG2 [YDR261C] or SPR1 [YOR190W] or EXG1 [YLR300W]

3. Alpha glucosidase, EC 3.2.1.20
   H2O + Maltose → 2 D-Glucose  (cytosol)
   Genes: IMA3 [YIL172C] or IMA4 [YJL221C] or MAL32 [YBR299W] or MAL12 [YGR292W] or IMA1 [YGR287C] or IMA5 [YJL216C]